AGORA2 Staphylococcus lugdunensis M23590: Vitamin A metabolism
Organism: Staphylococcus lugdunensis M23590
4 reactions and 6 genes.

1. Retinol Dehydrogenase (All-Trans) (RDH1), EC 1.1.1.1, 1.1.1.105
   Nicotinamide adenine dinucleotide + All-trans-Retinol <-> proton + Nicotinamide adenine dinucleotide - reduced + All-trans-Retinal  (cytosol)
   Genes: WP_002460465.1 or HMPREF0790_RS05665 or WP_002460001.1
   Rhea 21287; KEGG R02124; MetaNetX MNXR103439

2. Retinol Isomerase (11-Cis) (RETI1), EC 5.2.1.7
   All-trans-Retinol <-> 11-cis-retinol  (cytosol)
   Genes: WP_002459693.1
   MetaNetX MNXR104002

3. Long-Chain-Alcohol O-Fatty-Acyltransferase (HMR_6671), EC 2.3.1.75, 2.3.1.76, 2.3.1.135
   Palmitoyl-CoA (n-C16:0CoA) + 11-cis-retinol <-> 11-Cis-Retinyl-Palmitate + Coenzyme A  (cytosol)
   Genes: pta or HMPREF0790_RS05730
   KEGG R08381

4. Acyl-CoA:retinol O-acyltransferase (RTNLAT)
   Acyl coenzyme A + All-trans-Retinol <-> Retinyl Ester + Coenzyme A + proton  (cytosol)
   Genes: HMPREF0790_RS05730 or pta

Genes: pta, HMPREF0790_RS05730, WP_002460465.1, HMPREF0790_RS05665, WP_002460001.1, WP_002459693.1